Cardiolipin Biosynthesis CL(i-13:0/i-17:0/i-12:0/i-13:0) (SMP0058621, PW059546)

Organism: Homo sapiens
Category: Disease

Summary:
Cardiolipin (CL) is an important component of the inner mitochondrial membrane where it constitutes about 20% of the total lipid composition. It is essential for the optimal function of numerous enzymes that are involved in mitochondrial energy metabolism. (Wikipedia) Cardiolipin biosynthesis occurs mainly in the mitochondria, but there also exists an alternative synthesis route for CDP-diacylglycerol that takes place in the endoplasmic reticulum. This second route may supplement this pathway. All membrane-localized enzymes are coloured dark green in the image. First, dihydroxyacetone phosphate (or glycerone phosphate) from glycolysis is used by the cytosolic enzyme glycerol-3-phosphate dehydrogenase [NAD(+)] to synthesize sn-glycerol 3-phosphate. Second, the mitochondrial outer membrane enzyme glycerol-3-phosphate acyltransferase esterifies an acyl-group to the sn-1 position of sn-glycerol 3-phosphate to form 1-acyl-sn-glycerol 3-phosphate (lysophosphatidic acid or LPA). Third, the enzyme 1-acyl-sn-glycerol-3-phosphate acyltransferase converts LPA into phosphatidic acid (PA or 1,2-diacyl-sn-glycerol 3-phosphate) by esterifying an acyl-group to the sn-2 position of the glycerol backbone. PA is then transferred to the inner mitochondrial membrane to continue cardiolipin synthesis. Fourth, magnesium-dependent phosphatidate cytidylyltransferase catalyzes the conversion of PA into CDP-diacylglycerol. Fifth, CDP-diacylglycerol--glycerol-3-phosphate 3-phosphatidyltransferase synthesizes phosphatidylglycerophosphate (PGP). Sixth, phosphatidylglycerophosphatase and protein-tyrosine phosphatase dephosphorylates PGP to form phosphatidylglycerol (PG). Last, cardiolipin synthase catalyzes the synthesis of cardiolipin by transferring a phosphatidyl group from a second CDP-diacylglycerol to PG. It requires a divalent metal cation cofactor. Newly synthesized cardiolipins undergo remodeling, a process carried out by the enzyme tafazzin. A mutated tafazzin gene disrupts this post-synthetic remodeling and causes Barth syndrome (BTHS), an X-linked human disease (PMID: 16973164). BTHS patients seem to lack acyl specificity and consequently, many potential cardiolipin species can exist (PMID: 16226238).

Reactions and transport:
1. NADH + Dihydroxyacetone phosphate + Hydrogen Ion => NAD + Glycerol 3-phosphate; catalyst: Glycerol-3-phosphate dehydrogenase [NAD(+)], cytoplasmic (GPD1)
2. Isotridecanoyl-CoA + Glycerol 3-phosphate => Coenzyme A + LPA(i-13:0/0:0); catalyst: Glycerol-3-phosphate acyltransferase 1, mitochondrial (GPAM)
3. LPA(i-13:0/0:0) + Isoheptadecanoyl-CoA => Coenzyme A + PA(i-13:0/i-17:0); catalyst: 1-acyl-sn-glycerol-3-phosphate acyltransferase epsilon (AGPAT5)
4. Cytidine triphosphate + PA(i-13:0/i-17:0) => CDP-DG(i-13:0/i-17:0) + Pyrophosphate; catalyst: Phosphatidate cytidylyltransferase 2 (CDS2); EC 2.7.7.41
5. CDP-DG(i-13:0/i-17:0) + Glycerol 3-phosphate => Cytidine monophosphate + PGP(i-13:0/i-17:0); catalyst: CDP-diacylglycerol--glycerol-3-phosphate 3-phosphatidyltransferase, mitochondrial (PGS1); EC 2.7.8.5
6. Water + PGP(i-13:0/i-17:0) => PG(i-13:0/i-17:0) + Phosphate; catalyst: Phosphatidylglycerophosphatase and protein-tyrosine phosphatase 1 (PTPMT1)
7. PG(i-13:0/i-17:0) + CDP-DG(i-12:0/i-13:0) => Cytidine monophosphate + CL(i-13:0/i-17:0/i-12:0/i-13:0); catalyst: Cardiolipin synthase (CRLS1)

Linked pathways:
Glycolysis via Dihydroxyacetone phosphate

Proteins:
Phosphatidate cytidylyltransferase 2 (CDS2, O95674); Cardiolipin synthase (CRLS1, Q9UJA2); CDP-diacylglycerol--glycerol-3-phosphate 3-phosphatidyltransferase, mitochondrial (PGS1, Q32NB8); Glycerol-3-phosphate acyltransferase 1, mitochondrial (GPAM, Q9HCL2); Glycerol-3-phosphate dehydrogenase [NAD(+)], cytoplasmic (GPD1, P21695); Phosphatidylglycerophosphatase and protein-tyrosine phosphatase 1 (PTPMT1, Q8WUK0); 1-acyl-sn-glycerol-3-phosphate acyltransferase epsilon (AGPAT5, Q9NUQ2)

Metabolites:
CDP-DG(i-12:0/i-13:0); CDP-DG(i-13:0/i-17:0); CL(i-13:0/i-17:0/i-12:0/i-13:0); Coenzyme A; Cytidine monophosphate; Cytidine triphosphate; Dihydroxyacetone phosphate; Glycerol 3-phosphate; Hydrogen Ion; Isoheptadecanoyl-CoA; Isotridecanoyl-CoA; LPA(i-13:0/0:0); NAD; NADH; PA(i-13:0/i-17:0); PG(i-13:0/i-17:0); PGP(i-13:0/i-17:0); Phosphate; Pyrophosphate; Water

References:
PMID 16678169, PMID 21173190, PMID 22409430, PMID 18238778, PMID 16460752, PMID 24549054, PMID 7772607, PMID 14702039, PMID 17974005